Results_151006_Aerobic_0.25_iMM904_NADcorrected_1127_FTHFLm_Rintala_Aerobic_g_m_n_c (tlawrence3/Tasmanian-Devil): Arginine and proline metabolism
Organism: Saccharomyces cerevisiae S288C
24 reactions and 20 genes.
The model file names no subsystems; reactions are grouped by the subsystem or pathway that their identifiers have in BiGG, VMH, KEGG or MetaCyc, so a group may be only a fragment of its pathway.

reaction | equation | compartment | EC | gene rule | PMID
R_ACOTAim: Acteylornithine transaminase  irreversible  mitochondrial | N Acetyl L glutamate 5 semialdehyde + L_Glutamate => N2 Acetyl L ornithine + 2_Oxoglutarate | mitochondrion | 2.6.1.11 | ARG8 [YOL140W] | -
R_ORNTACim: Ornithine transacetylase  irreversible  mitochondrial | N2 Acetyl L ornithine + L_Glutamate => N Acetyl L glutamate + Ornithine | mitochondrion | 2.3.1.35 | ARG7 [YMR062C] | -
R_ACGKm: Acetylglutamate kinase  mitochondrial | N Acetyl L glutamate => N Acetyl L glutamyl 5 phosphate | mitochondrion | 2.7.2.8 | ARG56 [YER069W] | -
R_ADMDC: Adenosylmethionine decarboxylase | S Adenosyl L methionine => S_Adenosylmethioninamine + CO2 | cytosol | 4.1.1.50 | SPE2 [YOL052C] | -
R_SPMS: Spermidine synthase | S_Adenosylmethioninamine + Putrescine => 5_Methylthioadenosine + Spermidine | cytosol | 2.5.1.16 | SPE3 [YPR069C] | -
R_MTAP: 5  methylthioadenosine phosphorylase | 5_Methylthioadenosine => 5 Methylthio 5 deoxy D ribose 1 phosphate + Adenine | cytosol | 2.4.2.28 | MEU1 [YLR017W] | -
R_MTRI: 5-methylthioribose-1-phosphate isomerase | 5 Methylthio 5 deoxy D ribose 1 phosphate <=> 5 Methylthio 5 deoxy D ribulose 1 phosphate | cytosol | 5.3.1.23 | - | -
R_MDRPD: 5-Methylthio-5-deoxy-D-ribulose 1-phosphate dehydratase | 5 Methylthio 5 deoxy D ribulose 1 phosphate => 2 3 diketo 5 methylthio 1 phosphopentane | cytosol | 4.2.1.109 | - | -
R_DKMPPD2: 2 3 diketo 5 methylthio 1 phosphopentane degradation reaction | 2 3 diketo 5 methylthio 1 phosphopentane => 2 keto 4 methylthiobutyrate + Formate | cytosol | - | ADI1 [YMR009W] and UTR4 [YEL038W] | -
R_UNK3: 2-keto-4-methylthiobutyrate transamination | 2 keto 4 methylthiobutyrate + L_Glutamate => 2_Oxoglutarate + L_Methionine | cytosol | 2.6.1.5, 2.6.1.57 | - | -
R_ABTA: 4-aminobutyrate transaminase | 4_Aminobutanoate + 2_Oxoglutarate => L_Glutamate + Succinic_semialdehyde | cytosol | 2.6.1.19 | UGA1 [YGR019W] | -
R_GLU5K: Glutamate 5-kinase | L_Glutamate => L Glutamate 5 phosphate | cytosol | 2.7.2.11 | PRO1 [YDR300C] | -
R_G5SD: Glutamate-5-semialdehyde dehydrogenase | L Glutamate 5 phosphate => L Glutamate 5 semialdehyde | cytosol | 1.2.1.41 | PRO2 [YOR323C] | -
R_G5SD2: Glutamate 5 semialdehyde dehydrogenase | L Glutamate 5 phosphate => L Glutamate 5 semialdehyde | cytosol | 1.2.1.41 | PRO2 [YOR323C] | -
R_SSALy: Succinate-semialdehyde dehydrogenase (NADP) | Succinic_semialdehyde => Succinate | cytosol | 1.2.1.16, 1.2.1.79 | UGA2 [YBR006W] | -
R_ORNTA: Ornithine transaminase | 2_Oxoglutarate + Ornithine => L Glutamate 5 semialdehyde + L_Glutamate | cytosol | 2.6.1.13 | CAR2 [YLR438W] | -
R_SPMDAT1: Spermidine acetyltransferase | Acetyl_CoA + Spermidine => N1_Acetylspermidine + Coenzyme_A | cytosol | 2.3.1.57 | - | -
R_APRTO2: N acetylputrescine oxygen oxireductase  deaminating | N_Acetylputrescine => N4_Acetylaminobutanal | cytosol | 1.4.3.4 | - | -
R_NABTNO: N4 AcetylaminobutanalNAD oxidoreductase | N4_Acetylaminobutanal => 4_Acetamidobutanoate | cytosol | 1.2.1.3 | - | -
R_ARGSL: Argininosuccinate lyase | N omega L Arginino succinate <=> L_Arginine + Fumarate | cytosol | 4.3.2.1 | ARG4 [YHR018C] | -
R_CBPS: Carbamoyl-phosphate synthase (glutamine-hydrolysing) | L_Glutamine + Bicarbonate => Carbamoyl_phosphate + L_Glutamate | cytosol | 6.3.5.5 | (CPA2 [YJR109C] and CPA1 [YOR303W]) or URA2 [YJL130C] | -
R_ORNDC: Ornithine Decarboxylase | Ornithine => CO2 + Putrescine | cytosol | 4.1.1.17 | SPE1 [YKL184W] | -
R_P5CR: Pyrroline-5-carboxylate reductase | 1 Pyrroline 5 carboxylate => L_Proline | cytosol | 1.5.1.2 | PRO3 [YER023W] | -
R_PRO1xm: Proline oxidase  NAD   mitochondrial | L_Proline => 1 Pyrroline 5 carboxylate | mitochondrion | 1.5.1.2, 1.5.99.8 | PUT1 [YLR142W] | -